One subsystem of Path2Models BMID000000142647, a genome-scale metabolic model of Synechocystis sp. PCC 6803 substr. PCC-P: 6 reactions and 2 genes.
The model assigns no subsystems; reactions are grouped by the KEGG pathway of their KEGG reaction, so a group may be only a fragment of its pathway. Arrows are two-way because the pipeline did not curate directions.

reaction | equation | compartment | EC | gene rule | PMID
4-carboxymethylenebut-2-en-4-olide lactonohydrolase | H2O + trans-dienelactone ⇌ H(+) + maleylacetate | intracellular | 3.1.1.45 | SYNPCCP_0614 or MetaCyc_GJOT_622_MONOMER | -
4-Carboxymethylenebut-2-en-4-olide lactonohydrolase | H2O + 4-carboxylatomethylenebut-2-en-4-olide ⇌ H(+) + maleylacetate | intracellular | 3.1.1.45 | SYNPCCP_0614 or MetaCyc_GJOT_622_MONOMER | -
4-carboxymethylenebut-2-en-4-olide lactonohydrolase | H2O + 2,5-dichloro-trans-dienelactone ⇌ H(+) + 2,5-dichloro-4-oxohex-2-enedioate(2-) | intracellular | 3.1.1.45 | SYNPCCP_0614 | -
R05511 | H2O + cis-2-chloro-4-carboxylatomethylenebut-2-en-1,4-olide ⇌ H(+) + 2-chloromaleylacetate | intracellular | 3.1.1.45 | SYNPCCP_0614 | -
Protoanemonin lactonohydrolase | H2O + protoanemonin ⇌ H(+) + cis-Acetylacrylate | intracellular | 3.1.1.45 | SYNPCCP_0614 | -
2,3,5-trichlorodienelactone lactonohydrolase | H2O + 2,3,5-Trichlorodienelactone ⇌ H(+) + 2,3,5-trichloromaleylacetic acid | intracellular | 3.1.1.45 | SYNPCCP_0614 | -

Genes: SYNPCCP_0614, MetaCyc_GJOT_622_MONOMER

Subsystem: Chlorocyclohexane and chlorobenzene degradation